A KEGG organism pathway
Organism: Shigella flexneri 2457T (serotype 2a) (Prokaryotes > Bacteria > Enterobacteria > Shigella)
Projected from a reference pathway through KEGG orthologs, so not all of it need apply to this organism.

## Reaction sequence 1
(1) Acetyl-CoA + Oxaloacetate <=> Citrate. Citrate + CoA <=> Acetyl-CoA + H2O + Oxaloacetate (R00351, EC 2.3.3.1). Catalysed by citrate synthase: gltA (S0590).
(2) Citrate <=> Isocitrate. Citrate <=> cis-Aconitate + H2O (R01325, EC 4.2.1.3). Catalysed by aconitate hydratase 2 / 2-methylisocitrate dehydratase: acnB (S0117); aconitate hydratase A / 2-methylisocitrate dehydratase: acnA (S1363). Then: Isocitrate <=> cis-Aconitate + H2O (R01900, EC 4.2.1.3). Catalysed by aconitate hydratase 2 / 2-methylisocitrate dehydratase: acnB; aconitate hydratase A / 2-methylisocitrate dehydratase: acnA. Alternatively: Citrate <=> Isocitrate (R01324, EC 4.2.1.3). Catalysed by aconitate hydratase 2 / 2-methylisocitrate dehydratase: acnB; aconitate hydratase A / 2-methylisocitrate dehydratase: acnA.
(3) Isocitrate => 2-Oxoglutarate. Isocitrate + NADP+ <=> Oxalosuccinate + NADPH + H+ (R01899, EC 1.1.1.42). Catalysed by isocitrate dehydrogenase: icdA (S1238). Then: Oxalosuccinate <=> 2-Oxoglutarate + CO2 (R00268, EC 1.1.1.42). Catalysed by isocitrate dehydrogenase: icdA. Alternatively: Isocitrate + NADP+ <=> 2-Oxoglutarate + CO2 + NADPH + H+ (R00267, EC 1.1.1.42). Catalysed by isocitrate dehydrogenase: icdA.
(4) 2-Oxoglutarate + Enzyme N6-(lipoyl)lysine => [Dihydrolipoyllysine-residue succinyltransferase] S-succinyldihydrolipoyllysine. 2-Oxoglutarate + Thiamin diphosphate <=> 3-Carboxy-1-hydroxypropyl-ThPP + CO2 (R00621, EC 1.2.4.2). Catalysed by 2-oxoglutarate dehydrogenase E1 component: sucA (S0584). Then: 3-Carboxy-1-hydroxypropyl-ThPP + Enzyme N6-(lipoyl)lysine <=> [Dihydrolipoyllysine-residue succinyltransferase] S-succinyldihydrolipoyllysine + Thiamin diphosphate (R03316, EC 1.2.4.2). Catalysed by 2-oxoglutarate dehydrogenase E1 component: sucA. Alternatively: 2-Oxoglutarate + Enzyme N6-(lipoyl)lysine <=> [Dihydrolipoyllysine-residue succinyltransferase] S-succinyldihydrolipoyllysine + CO2 (R01700, EC 1.2.4.2). Catalysed by 2-oxoglutarate dehydrogenase E1 component: sucA.
(5) [Dihydrolipoyllysine-residue succinyltransferase] S-succinyldihydrolipoyllysine <=> Succinyl-CoA + Enzyme N6-(dihydrolipoyl)lysine. Succinyl-CoA + Enzyme N6-(dihydrolipoyl)lysine <=> CoA + [Dihydrolipoyllysine-residue succinyltransferase] S-succinyldihydrolipoyllysine (R02570, EC 2.3.1.61). Catalysed by 2-oxoglutarate dehydrogenase E2 component (dihydrolipoamide succinyltransferase): sucB (S0583).
(6) Enzyme N6-(dihydrolipoyl)lysine <=> Enzyme N6-(lipoyl)lysine. Enzyme N6-(dihydrolipoyl)lysine + NAD+ <=> Enzyme N6-(lipoyl)lysine + NADH + H+ (R07618, EC 1.8.1.4). Catalysed by dihydrolipoyl dehydrogenase: lpdA (S0115).
(7) Succinyl-CoA <=> Succinate. ATP + Succinate + CoA <=> ADP + Orthophosphate + Succinyl-CoA (R00405, EC 6.2.1.5). Catalysed by succinyl-CoA synthetase alpha subunit: sucD (S0581); succinyl-CoA synthetase beta subunit: sucC (S0582).
(8) Succinate <=> Fumarate. Quinone + Succinate <=> Hydroquinone + Fumarate (R02164, EC 1.3.5.1). Catalysed by succinate dehydrogenase flavoprotein subunit: sdhA (S0587); succinate dehydrogenase iron-sulfur subunit: sdhB (S0586); succinate dehydrogenase cytochrome b subunit: sdhC (S0589); succinate dehydrogenase membrane anchor subunit: sdhD (S0588); succinate dehydrogenase flavoprotein subunit: frdA (S4577); succinate dehydrogenase iron-sulfur subunit: frdB (S4576); succinate dehydrogenase subunit C: frdC (S4575); succinate dehydrogenase subunit D: frdD (S4574).
(9) Fumarate <=> (S)-Malate. (S)-Malate <=> Fumarate + H2O (R01082, EC 4.2.1.2). Catalysed by fumarate hydratase D: S1835; fumarate hydratase, class I: fumA (S1766), fumB (S3629); fumarate hydratase, class II: fumC (S1765); fumarate hydratase E: yggD (S3120).
(10) (S)-Malate <=> Oxaloacetate. (S)-Malate + NAD+ <=> Oxaloacetate + NADH + H+ (R00342, EC 1.1.1.37). Catalysed by malate dehydrogenase: mdh (S3491).

## Reaction sequence 2
(1) Pyruvate + Thiamin diphosphate => 2-(alpha-Hydroxyethyl)thiamine diphosphate. Pyruvate + Thiamin diphosphate <=> 2-(alpha-Hydroxyethyl)thiamine diphosphate + CO2 (R00014, EC 1.2.4.1). Catalysed by pyruvate dehydrogenase E1 component: aceE (S0113).
(2) 2-(alpha-Hydroxyethyl)thiamine diphosphate + Enzyme N6-(lipoyl)lysine <=> [Dihydrolipoyllysine-residue acetyltransferase] S-acetyldihydrolipoyllysine + Thiamin diphosphate (R03270, EC 1.2.4.1). Catalysed by pyruvate dehydrogenase E1 component: aceE.
(3) [Dihydrolipoyllysine-residue acetyltransferase] S-acetyldihydrolipoyllysine <=> Acetyl-CoA + Enzyme N6-(dihydrolipoyl)lysine. Acetyl-CoA + Enzyme N6-(dihydrolipoyl)lysine <=> CoA + [Dihydrolipoyllysine-residue acetyltransferase] S-acetyldihydrolipoyllysine (R02569, EC 2.3.1.12). Catalysed by pyruvate dehydrogenase E2 component (dihydrolipoyllysine-residue acetyltransferase): aceF (S0114).
- Alternative to steps 1-3: Pyruvate => Acetyl-CoA. Pyruvate + CoA + NAD+ <=> Acetyl-CoA + CO2 + NADH + H+ (R00209, EC 1.2.1.104). Catalysed by pyruvate dehydrogenase E1 component: aceE; dihydrolipoyl dehydrogenase: lpdA; pyruvate dehydrogenase E2 component (dihydrolipoyllysine-residue acetyltransferase): aceF. Alternatively: 2 Reduced ferredoxin + Acetyl-CoA + CO2 + 2 H+ <=> 2 Oxidized ferredoxin + Pyruvate + CoA (R01196, EC 1.2.7.1). Catalysed by pyruvate-ferredoxin/flavodoxin oxidoreductase: ydbK (S1451). Alternatively: Pyruvate + CoA + Oxidized flavodoxin <=> Acetyl-CoA + CO2 + Reduced flavodoxin (R10866, EC 1.2.8.1). Catalysed by pyruvate-ferredoxin/flavodoxin oxidoreductase: ydbK.
(4) Enzyme N6-(dihydrolipoyl)lysine <=> Enzyme N6-(lipoyl)lysine. Reaction R07618 (lpdA), as in step 6 of reaction sequence 1.

## Further reactions
- Oxaloacetate => Phosphoenolpyruvate. ATP + Oxaloacetate <=> ADP + Phosphoenolpyruvate + CO2 (R00341, EC 4.1.1.49). Catalysed by phosphoenolpyruvate carboxykinase (ATP): pckA (S4341).

## Compounds on the reference map, across all species
Pyruvate; Acetyl-CoA; 2-Oxoglutarate; Oxaloacetate; Succinate; Thiamin diphosphate; Phosphoenolpyruvate; Succinyl-CoA; Fumarate; (S)-Malate; Citrate; Isocitrate; cis-Aconitate; 2-(alpha-Hydroxyethyl)thiamine diphosphate; Oxalosuccinate; 3-Carboxy-1-hydroxypropyl-ThPP; Enzyme N6-(lipoyl)lysine; Enzyme N6-(dihydrolipoyl)lysine; [Dihydrolipoyllysine-residue succinyltransferase] S-succinyldihydrolipoyllysine; [Dihydrolipoyllysine-residue acetyltransferase] S-acetyldihydrolipoyllysine

This pathway is Citrate cycle (TCA cycle) - Shigella flexneri 2457T (serotype 2a).
KEGG pathway sfx00020
Class: Metabolism > Carbohydrate metabolism

The citrate cycle (TCA cycle, Krebs cycle) is an important aerobic pathway for the final steps of the oxidation of carbohydrates and fatty acids. The cycle starts with acetyl-CoA, the activated form of acetate, derived from glycolysis and pyruvate oxidation for carbohydrates and from beta oxidation of fatty acids. The two-carbon acetyl group in acetyl-CoA is transferred to the four-carbon compound of oxaloacetate to form the six-carbon compound of citrate. In a series of reactions two carbons in citrate are oxidized to CO2 and the reaction pathway supplies NADH for use in the oxidative phosphorylation and other metabolic processes. The pathway also supplies important precursor metabolites including 2-oxoglutarate. At the end of the cycle the remaining four-carbon part is transformed back to oxaloacetate. According to the genome sequence data, many organisms seem to lack genes for the full cycle, but contain genes for specific segments.

## Modules complete in this genome
- Citrate cycle, first carbon oxidation, oxaloacetate => 2-oxoglutarate (M00010)
- Citrate cycle, second carbon oxidation, 2-oxoglutarate => oxaloacetate (M00011)
- Gluconeogenesis, oxaloacetate => fructose-6P (M00003)
- Citrate cycle (TCA cycle, Krebs cycle) (M00009)
- Pyruvate oxidation, pyruvate => acetyl-CoA (M00307)

## Related pathways
- Glycolysis / Gluconeogenesis; Ascorbate and aldarate metabolism; Fatty acid biosynthesis; Fatty acid degradation; Oxidative phosphorylation; Arginine biosynthesis; Alanine, aspartate and glutamate metabolism; Valine, leucine and isoleucine degradation; Tyrosine metabolism; D-Amino acid metabolism; Glyoxylate and dicarboxylate metabolism
